Methionine and cysteine metabolism in Escherichia coli str clone D i14
Subsystem of AGORA2 Escherichia coli str clone D i14, a genome-scale metabolic model of Escherichia coli str clone D i14, version 2.01. It holds 20 reactions and 22 genes.

1. Methyltransferase (5MTHCYST), EC 2.1.1.-
   5 Methyltetrahydropteroyltri L glutamate + S-Adenosyl-L-homocysteine + proton <=> S-Adenosyl-L-methionine + Tetrahydropteroyltri L glutamate  (cytosol)
   Genes: I14_RS21405

2. S-adenosylhomocysteine nucleosidase reversible (AHCYSNS_r), EC 3.2.2.9
   S-Adenosyl-L-homocysteine + Water <=> Adenine + S-Ribosyl-L-homocysteine  (cytosol)
   Genes: I14_RS00875 and I14_RS00875

3. S-ribosylhomocysteine cleavage enzyme (RHCCE), EC 4.4.1.21
   S-Ribosyl-L-homocysteine => 4,5-dihydroxy-2,3-pentanedione + L-homocysteine  (cytosol)
   Genes: I14_RS14710

4. Cystathionine Beta-Synthase (CYSTS), EC 4.2.1.22
   L-homocysteine + L-serine => L-cystathionine + Water  (cytosol)
   Genes: 885275.3.2627_5.peg or 885275.3.2633_7.peg

5. cystathionine b-lyase (CYSTL), EC 4.4.1.8
   L-cystathionine + Water => L-homocysteine + Ammonium + Pyruvate  (cytosol)
   Genes: 885275.3.3296_18.peg

6. Methionine Synthase (METS), EC 2.1.1.13
   5-Methyltetrahydrofolate + L-homocysteine => proton + L-methionine + 5,6,7,8-Tetrahydrofolate  (cytosol)
   Genes: 885275.3.4366.peg

7. Methionine Adenosyltransferase (METAT), EC 2.5.1.6
   ATP + Water + L-methionine => S-Adenosyl-L-methionine + hydrogenphosphate + Diphosphate  (cytosol)
   Genes: I14_RS16050

8. L-methionine-S-oxide reductase, reversible (METSOXR1r), EC 1.8.4.13, 1.8.4.14
   L-Methionine Sulfoxide + Reduced thioredoxin <=> Water + L-methionine + Oxidized thioredoxin  (cytosol)
   Genes: I14_RS23745

9. cysteine synthase (Thiosulfate) (CYSS3r), EC 2.5.1.47
   O-Acetyl-L-serine + Reduced thioredoxin + thiosulfate(2-) <=> Acetate + L-cysteine + proton + Sulfite + Oxidized thioredoxin  (cytosol)
   Genes: I14_RS13620

10. Cysteine Desulfhydrase (CYSDS), EC 4.4.1.1
   L-cysteine + Water => Hydrogen sulfide + Ammonium + Pyruvate  (cytosol)
   Genes: I14_RS16975

11. cysteine synthase (CYSS), EC 2.5.1.47
   O-Acetyl-L-serine + Hydrogen sulfide => Acetate + L-cysteine + proton  (cytosol)
   Genes: 885275.3.2627_5.peg or 885275.3.2633_7.peg

12. O-Acetyl-L-homoserine succinate-lyase (adding cysteine) (METB1), EC 2.5.1.48
   O-Acetyl-L-homoserine + L-cysteine => Acetate + L-cystathionine + proton  (cytosol)
   Genes: 885275.3.4288.peg

13. O-succinylhomoserine lyase reversible (SHSL1r), EC 4.2.99.9
   L-cysteine + O-Succinyl-L-homoserine <=> L-cystathionine + proton + Succinate  (cytosol)
   Genes: I14_RS22075

14. O-succinylhomoserine lyase (elimination), reversible (SHSL4r), EC 4.2.99.9
   Water + O-Succinyl-L-homoserine <=> 2-Oxobutanoate + proton + Ammonium + Succinate  (cytosol)
   Genes: I14_RS22075

15. 5 methyltetrahydropteroyltriglutamate homocysteine S methyltransferase (MTHPTGHM), EC 2.1.1.14
   5 Methyltetrahydropteroyltri L glutamate + L-homocysteine => L-methionine + Tetrahydropteroyltri L glutamate  (cytosol)
   Genes: 885275.3.4160_18.peg

16. homoserine O-succinyltransferase (HSST), EC 2.3.1.46
   L-homoserine + Succinyl-CoA => Coenzyme A + O-Succinyl-L-homoserine  (cytosol)
   Genes: 885275.3.4360.peg

17. RE3009C
   Phosphoadenosine phosphosulfate + Reduced thioredoxin => 2 proton + adenosine 3,5-bismonophosphate(4-) + Sulfite + Oxidized thioredoxin  (cytosol)
   Genes: I14_RS15090 and unknown gene

18. Serine acetyltransferase (EC 2.3.1.30) (SERATi)
   Acetyl-CoA + L-serine => O-Acetyl-L-serine + Coenzyme A  (cytosol)
   Genes: 885275.3.3927_1.peg or 885275.3.424_4.peg

19. 2-keto-4-methylthiobutyrate transamination (UNK3), EC 2.6.1.5, 2.6.1.57
   2-keto-4-methylthiobutyrate + L-glutamate => 2-Oxoglutarate + L-methionine  (cytosol)
   Genes: I14_RS03235

20. L-Serine Ammonia-Lyase Ec:4.3.1.17 (r0060)
   L-serine => Ammonium + Pyruvate  (cytosol)
   Genes: (I14_RS10150 or I14_RS17575 or I14_RS15275) and (I14_RS15275 or I14_RS17575 or I14_RS10150)

Genes: I14_RS21405, I14_RS00875, I14_RS16975, 885275.3.2627_5.peg, 885275.3.2633_7.peg, I14_RS13620, 885275.3.3296_18.peg, 885275.3.4360.peg, I14_RS16050, 885275.3.4288.peg, 885275.3.4366.peg, I14_RS23745, 885275.3.4160_18.peg, I14_RS15090, I14_RS14710, 885275.3.3927_1.peg, 885275.3.424_4.peg, I14_RS22075, I14_RS03235, I14_RS10150, I14_RS17575, I14_RS15275